MetaCyc:Inorganic Nitrogen Assimilation in an organism or community that the file does not name
Subsystem of Model Exported from COBRA Toolbox (emilpaulitz/PCM), a genome-scale metabolic model of an organism or community that the file does not name. It holds 3 reactions and 9 genes.

- alpha-Ketoglutarate, 2-Oxoglutarate + Glutamine + 2 H+, proton + 2 Reduced ferredoxin -> 2 Glutamate + 2 Oxidized ferredoxin in the chloroplast. L-glutamate:ferredoxin oxidoreductase (transaminating) (EC 1.4.7.1), encoded by LOC116246228 or lcl_NC_045138.2_prot_XP_031473847.1_4764 or lcl_NC_045138.2_prot_XP_031473848.1_4765 or lcl_NC_045150.1_prot_XP_031504269.1_624.
- Adenosine 5-triphosphate + Ammonia + Glutamate -> Adenosine 5-diphosphate + Orthophosphate + Glutamine + H+, proton in the chloroplast. Gln synthetase (EC 6.3.1.2), encoded by LOC116260274 or lcl_NC_045139.1_prot_XP_031475957.1_2059 or lcl_NC_045139.1_prot_XP_031476561.1_3231 or lcl_NC_045145.1_prot_XP_031492286.1_1432 or lcl_NC_045146.1_prot_XP_031494436.1_945.
- NADH + alpha-Ketoglutarate, 2-Oxoglutarate + Glutamine + H+, proton -> NAD+ + 2 Glutamate in the chloroplast. L-glutamate:NAD+ oxidoreductase (transaminating) (EC 1.4.1.14), encoded by lcl_NC_045150.1_prot_XP_031504269.1_624.